Alternate Carbon and Nitrogen source, Dipeptide Metabolism in an organism or community that the file does not name
Subsystem of GCF_020709455.1 (pascalaldo/bigg_models_data), a genome-scale metabolic model of an organism or community that the file does not name. It holds 5 reactions and 1 gene.
The model file names no subsystems; reactions are grouped by the subsystem or pathway that their identifiers have in BiGG, VMH, KEGG or MetaCyc, so a group may be only a fragment of its pathway.

- Beta Alaninamide + H2O => Beta-Alanine + Ammonium in the cytosol. Beta Alaninamide amidohydrolase, encoded by CLOINNGCF_020709455_10790.
- Beta alanylL alanine + H2O => D-Alanine + L-Alanine in the cytosol. Beta alanine L alanine dipeptidase, encoded by CLOINNGCF_020709455_10790.
- Beta alanyl beta alanine + H2O => 2 D-Alanine in the cytosol. Beta alanine beta alanine dipeptidase, encoded by CLOINNGCF_020709455_10790.
- Beta alanylL glycine + H2O => D-Alanine + Glycine in the cytosol. Beta alanine L glycine dipeptidase, encoded by CLOINNGCF_020709455_10790.
- Beta alanylL leucine + H2O => D-Alanine + L-Leucine in the cytosol. Beta alanine L leucine dipeptidase, encoded by CLOINNGCF_020709455_10790.